1249651.3 (emmamglass/PATHGENN): Pantothenate and CoA biosynthesis
Organism: Ehrlichia chaffeensis str. Heartland
8 reactions and 7 genes.
The model file names no subsystems; reactions are grouped by the subsystem or pathway that their identifiers have in BiGG, VMH, KEGG or MetaCyc, so a group may be only a fragment of its pathway.
Identifiers like ech:ECH_0741 are KEGG genes, often of other species, which seem to stand in for this genome's matching genes.

1. CoA:apo-[acyl-carrier-protein] pantetheinephosphotransferase (rxn06023_c), EC 2.7.8.-, 2.7.8.7
   apo-ACP + CoA <-> Adenosine 3-5-bisphosphate + ACP  (cytosol)
   Genes: ech:ECH_0741 or ech:ECH_0623

2. ATP:pantothenate 4'-phosphotransferase (rxn02128_c), EC 2.7.1.33, 2.7.1.34
   Pantetheine + ATP <-> Phosphopantetheine + ADP + H+  (cytosol)
   Genes: ech:ECH_0941

3. Pantetheine-Phosphate Adenylyltransferase (rxn32643_c), EC 2.7.7.3
   ATP + Phosphopantetheine -> Dephospho-CoA + PPi  (cytosol)
   Genes: ech:ECH_0737

4. Dephospho-Coa Kinase (rxn33067_c), EC 2.7.1.24
   ATP + Dephospho-CoA -> ADP + CoA + H+  (cytosol)
   Genes: ech:ECH_0801

5. ATP:pantothenate 4'-phosphotransferase (rxn12510_c), EC 2.7.1.33
   PAN + ATP <-> ADP + H+ + 4-phosphopantothenate  (cytosol)
   Genes: ech:ECH_0941

6. (R)-4'-Phosphopantothenate:L-Cysteine Ligase (rxn09177_c), EC 6.3.2.5
   4-phosphopantothenate + CTP + L-Cysteine -> (R)-4'-Phosphopantothenoyl-L-cysteine + PPi + CMP + 2 H+  (cytosol)
   Genes: ech:ECH_0374

7. N-[(R)-4'-Phosphopantothenoyl]-L-cysteine carboxy-lyase (rxn02341_c), EC 4.1.1.36
   (R)-4'-Phosphopantothenoyl-L-cysteine + H+ -> Phosphopantetheine + CO2  (cytosol)
   Genes: ech:ECH_0061

8. ATP:pantothenate 4'-phosphotransferase (rxn03047_c), EC 2.7.1.33
   N-Pantothenoylcysteine + ATP <-> ADP + H+ + (R)-4'-Phosphopantothenoyl-L-cysteine  (cytosol)
   Genes: ech:ECH_0941